C_beijerinckii_791 (DriesClose/Validation-PaRMMoSaHN): PWY-8184
Organism: an organism or community that the file does not name
4 reactions and 3 genes.

reaction | equation | compartment | EC | gene rule | PMID
rxn00806_c0: L-Leucine:2-oxoglutarate aminotransferase | 2-Oxoglutarate + L-Leucine ⇌ L-Glutamate + 4MOP | cytosol | 2.6.1.42 | HFBJIN_05660 | -
rxn00903_c0: L-Valine:2-oxoglutarate aminotransferase | 2-Oxoglutarate + L-Valine ⇌ L-Glutamate + 3-Methyl-2-oxobutanoate | cytosol | 2.6.1.42 | HFBJIN_05660 | -
rxn01575_c0: L-Isoleucine:2-oxoglutarate aminotransferase | 2-Oxoglutarate + L-Isoleucine ⇌ L-Glutamate + 3MOP | cytosol | 2.6.1.42 | HFBJIN_05660 | -
rxn05940_c0: 2-oxobutanoate:ferredoxin 2-oxidoreductase (CoA-propionylating) | CoA + 2-Oxobutyrate + 2 Oxidizedferredoxin → H+ + CO2 + Propionyl-CoA + 2 Reducedferredoxin | cytosol | 1.2.7.1, 1.2.7.2 | HFBJIN_10270 or HFBJIN_19340 | -

Genes: HFBJIN_05660, HFBJIN_10270, HFBJIN_19340